Bacteroides sp. 2_2_4 (cgj-tang/MAMBO_MCMC_run): Nucleotide interconversion
Organism: Bacteroides sp.
15 reactions and 9 genes.
The model file names no subsystems; reactions are grouped by the subsystem or pathway that their identifiers have in BiGG, VMH, KEGG or MetaCyc, so a group may be only a fragment of its pathway.

1. 2,3-Cyclic UMP 3-nucleotidohydrolase (23PDE2), EC 3.1.4.16
   2',3'-cyclic UMP(1-) + H2O => 3'-UMP(2-) + H+  (cytosol)
   Genes: 0000000.0.peg.2059 or 0000000.0.peg.2587

2. 2,3-Cyclic CMP 3-nucleotidohydrolase (23PDE4), EC 3.1.4.16
   2,3-Cyclic CMP + H2O => 3-cmp + H+  (cytosol)
   Genes: 0000000.0.peg.2059 or 0000000.0.peg.2587

3. 2,3-Cyclic AMP 3-nucleotidohydrolase (23PDE7), EC 3.1.4.16
   2,3-Cyclic AMP + H2O => 3'-AMP(2-) + H+  (cytosol)
   Genes: 0000000.0.peg.2059 or 0000000.0.peg.2587

4. 2,3-Cyclic GMP 3-nucleotidohydrolase (23PDE9), EC 3.1.4.16
   2,3-Cyclic GMP + H2O => 3-GMP + H+  (cytosol)
   Genes: 0000000.0.peg.2059 or 0000000.0.peg.2587

5. adenylate kinase (dTTP) (ADK10)
   AMP + dTTP <=> ADP + dTDP  (cytosol)
   Genes: 469590.5.peg.2036

6. adenylate kinase (dUTP) (ADK11)
   AMP + dUTP <=> ADP + dUDP  (cytosol)
   Genes: 469590.5.peg.2036

7. ATP:dUMP phosphotransferase (URIDK3), EC 3.2.1.18
   ATP + dUMP <=> ADP + dUDP  (cytosol)
   Genes: 0000000.0.peg.4952

8. adenylate kinase (CTP) (ADK5)
   AMP + CTP <=> ADP + CDP  (cytosol)
   Genes: 469590.5.peg.2036

9. adenylate kinase (dATP) (ADK7)
   AMP + dATP <=> ADP + dADP  (cytosol)
   Genes: 469590.5.peg.2036

10. ATP:AMP phosphotransferase Purine metabolism EC:2.7.4.11 (r0345)
   ATP + dAMP(2-) <=> ADP + dADP  (cytosol)
   Genes: 0000000.0.peg.2036

11. adenylate kinase (dCTP) (ADK8)
   AMP + dCTP <=> ADP + dCDP  (cytosol)
   Genes: 469590.5.peg.2036

12. adenylate kinase (dGTP) (ADK9)
   AMP + dGTP <=> ADP + dGDP  (cytosol)
   Genes: 469590.5.peg.2036

13. ITPcytidine 5-phosphotransferase (CYTDK3), EC 2.7.4.14
   Cytidine + ITP(3-) => CMP + H+ + IDP(3-)  (cytosol)
   Genes: 0000000.0.peg.3163 or 0000000.0.peg.3205

14. UTPcytidine 5-phosphotransferase (CYTDK4), EC 2.7.1.48
   Cytidine + UTP => CMP + H+ + UDP  (cytosol)
   Genes: 0000000.0.peg.1007 or 0000000.0.peg.409

15. Uridine triphosphate:AMP phosphotransferase (UTPATPT), EC 2.7.4.10
   AMP + UTP <=> ADP + UDP  (cytosol)
   Genes: 469590.5.peg.2036